Bacteroides_massiliensis_B846dnLKV334 (opencobra/cobratoolbox): Citric acid cycle
Organism: Phocaeicola massiliensis
19 reactions and 22 genes.

1. aconitase (ACONT), EC 4.2.1.3
   Citrate ⇌ Isocitrate  (cytosol)
   Genes: 1121098.3.peg.2302

2. aconitase (half-reaction B, Isocitrate hydro-lyase) (ACONTb), EC 4.2.1.3
   Water + cis-Aconitate ⇌ Isocitrate  (cytosol)
   Genes: g.29559.CDS.2654 and unknown gene

3. isocitrate dehydrogenase (NADP) (ICDHy)
   Nicotinamide adenine dinucleotide phosphate + Isocitrate → Nicotinamide adenine dinucleotide phosphate - reduced + 2-Oxoglutarate + carbon dioxide  (cytosol)
   Genes: 1121098.3.peg.2301

4. 2-oxoglutarate synthase (rev) (OOR2r)
   carbon dioxide + Succinyl-CoA + Reduced ferredoxin ⇌ proton + 2-Oxoglutarate + Coenzyme A + Oxidized ferredoxin  (cytosol)
   Genes: 1121098.3.peg.3457 or 1121098.3.peg.3458 or 1121098.3.peg.365 or 1121098.3.peg.366 or 1121098.3.peg.368 or 1121098.3.peg.369

5. aconitase (half-reaction A, Citrate hydro-lyase) (ACONTa), EC 4.2.1.3
   Citrate ⇌ Water + cis-Aconitate  (cytosol)
   Genes: unknown gene and g.29559.CDS.2654

6. Oxaloacetate synthase, reversible (OAASr)
   proton + Coenzyme A + Citrate ⇌ Water + Acetyl-CoA + Oxaloacetate  (cytosol)
   Genes: 1121098.3.peg.2300

7. malate dehydrogenase (MDH), EC 1.1.1.299, 1.1.1.37
   Nicotinamide adenine dinucleotide + (S)-malate(2-) ⇌ proton + Nicotinamide adenine dinucleotide - reduced + Oxaloacetate  (cytosol)
   Genes: 1121098.3.peg.140 or 1121098.3.peg.2451

8. ITP oxaloacetate carboxy lyase adding ITP phosphoenolpyruvate forming, irreversible (OAACLi)
   Oxaloacetate + ITP(3-) → carbon dioxide + IDP(3-) + Phosphoenolpyruvate  (cytosol)
   Genes: g.29559.CDS.255

9. phosphoenolpyruvate carboxykinase (PPCKr)
   ATP + Oxaloacetate ⇌ ADP + carbon dioxide + Phosphoenolpyruvate  (cytosol)
   Genes: 1121098.3.peg.3455

10. pyruvate carboxylase (PC), EC 6.4.1.1
   ATP + Bicarbonate + pyruvate → proton + ADP + hydrogenphosphate + Oxaloacetate  (cytosol)
   Genes: g.29559.CDS.1053 or g.29559.CDS.2258

11. succinate dehyrdogenase (SUCD4)
   Ubiquinone-8 + Flavin adenine dinucleotide reduced ⇌ Ubiquinol-8 + Flavin adenine dinucleotide oxidized  (cytosol)
   Genes: g.29559.CDS.3214 and g.29559.CDS.3783

12. fumarate reductase (FRD2)
   Fumarate + Menaquinol 8 → Menaquinone 8 + Succinate  (cytosol)
   Genes: 1121098.3.peg.3953 and 1121098.3.peg.3954 and 1121098.3.peg.3955

13. succinate dehydrogenase (irreversible) (menaquinone8) (SUCDimq)
   Menaquinone 8 + Succinate → Fumarate + Menaquinol 8  (cytosol)
   Genes: 1121098.3.peg.3953 and 1121098.3.peg.3954 and 1121098.3.peg.3955

14. fumarate reductase (FRD3), EC 1.3.99.1
   Fumarate + 2-Demethylmenaquinol 8 → 2-Demethylmenaquinone 8 + Succinate  (cytosol)
   Genes: 1121098.3.peg.3953 and 1121098.3.peg.3954 and 1121098.3.peg.3955

15. succinate dehydrogenase (SUCD1), EC 1.3.5.1
   Succinate + Flavin adenine dinucleotide oxidized ⇌ Fumarate + Flavin adenine dinucleotide reduced  (cytosol)
   Genes: g.29559.CDS.3783 and g.29559.CDS.3214 and unknown gene

16. fumarate reductase (FRD7)
   Fumarate + Ubiquinol-8 → Succinate + Ubiquinone-8  (cytosol)

17. succinate dehydrogenase (irreversible) (SUCDi)
   Succinate + Ubiquinone-8 → Fumarate + Ubiquinol-8  (cytosol)
   Genes: 1121098.3.peg.3953 and 1121098.3.peg.3954 and 1121098.3.peg.3955

18. fumarase (FUM), EC 4.2.1.2
   Water + Fumarate ⇌ (S)-malate(2-)  (cytosol)
   Genes: 1121098.3.peg.10

19. succinyl-CoA synthetase (ADP-forming) (SUCOAS), EC 6.2.1.5
   ATP + Coenzyme A + Succinate ⇌ ADP + hydrogenphosphate + Succinyl-CoA  (cytosol)